Lactobacillus plantarum subsp. plantarum P-8 (Tjmoutinho/Lactobacillus): Pentose and glucuronate interconversions
Organism: Lactiplantibacillus plantarum subsp. plantarum
8 reactions and 11 genes.
The model file names no subsystems; reactions are grouped by the subsystem or pathway that their identifiers have in BiGG, VMH, KEGG or MetaCyc, so a group may be only a fragment of its pathway.

- NAD + Xylitol <-> NADH + H+ + D-Lyxulose in the cytosol. Xylitol:NAD+ 2-oxidoreductase (D-xylulose-forming) (EC 1.1.1.9), encoded by 767468__SBML_DOT0SBML_DOT__peg_._1413.
- Xylose <-> D-Lyxulose in the cytosol. D-xylose aldose-ketose-isomerase (EC 5.3.1.5), encoded by 767468__SBML_DOT0SBML_DOT__peg_._2057.
- ATP + D-Ribulose <-> ADP + H+ + D-Ribulose5-phosphate in the cytosol. ATP:D-ribulose 5-phosphotransferase (EC 2.7.1.16, 2.7.1.47), encoded by 767468__SBML_DOT0SBML_DOT__peg_._92.
- UTP + Glucose-1-phosphate <-> PPi + UDP-glucose in the cytosol. UTP:alpha-D-glucose-1-phosphate uridylyltransferase (EC 2.7.7.9), encoded by 767468__SBML_DOT0SBML_DOT__peg_._560.
- L-ribulose-5-phosphate <-> L-Xylulose 5-phosphate in the cytosol. L-ribulose-5-phosphate 3-epimerase (EC 5.-.-.-, 5.1.3.1, 5.1.3.22), encoded by 767468__SBML_DOT0SBML_DOT__peg_._2832 or 767468__SBML_DOT0SBML_DOT__peg_._622.
- NADP + L-Lyxitol <-> NADPH + H+ + L-Arabinose in the cytosol. L-Arabitol:NADP+ 1-oxidoreductase (EC 1.1.1.21), encoded by 767468__SBML_DOT0SBML_DOT__peg_._115 or 767468__SBML_DOT0SBML_DOT__peg_._2758.
- L-Arabinose <-> L-Ribulose in the cytosol. L-Arabinose aldose-ketose-isomerase (EC 5.3.1.4), encoded by 767468__SBML_DOT0SBML_DOT__peg_._1962.
- L-Xylulose 1-phosphate <-> Glycerone-phosphate + Glycolaldehyde in the cytosol. L-xylulose 1-phosphate glycolaldehyde-lyase (glycerone-phosphate-forming) (EC 4.1.2.19), encoded by 767468__SBML_DOT0SBML_DOT__peg_._2176 or 767468__SBML_DOT0SBML_DOT__peg_._2878.

Genes: 767468__SBML_DOT0SBML_DOT__peg_._1413, 767468__SBML_DOT0SBML_DOT__peg_._92, 767468__SBML_DOT0SBML_DOT__peg_._1962, 767468__SBML_DOT0SBML_DOT__peg_._2057, 767468__SBML_DOT0SBML_DOT__peg_._560, 767468__SBML_DOT0SBML_DOT__peg_._2832, 767468__SBML_DOT0SBML_DOT__peg_._622, 767468__SBML_DOT0SBML_DOT__peg_._115, 767468__SBML_DOT0SBML_DOT__peg_._2758, 767468__SBML_DOT0SBML_DOT__peg_._2176, 767468__SBML_DOT0SBML_DOT__peg_._2878